Glycolysis / Gluconeogenesis in Chlamydia trachomatis serovar E (strain Sweden2)
Subsystem of Path2Models BMID000000142544, a genome-scale metabolic model of Chlamydia trachomatis serovar E (strain Sweden2). It holds 27 reactions and 32 genes.
The model assigns no subsystems; reactions are grouped by the KEGG pathway of their KEGG reaction, so a group may be only a fragment of its pathway. Arrows are two-way because the pipeline did not curate directions.

reaction | equation | compartment | EC | gene rule | PMID
D-fructose-1,6-bisphosphate D-glyceraldehyde-3-phosphate-lyase (glycerone-phosphate-forming) | D-fructofuranose 1,6-bisphosphate(4-) ⇌ D-glyceraldehyde 3-phosphate + glycerone phosphate | intracellular | 4.1.2.13 | SW2_2161 or MetaCyc_GJU4_226_MONOMER | -
D-glyceraldehyde-3-phosphate:NAD+ oxidoreductase (phosphorylating) | H(+) + NADH(2-) + 3-phosphonato-D-glyceroyl phosphate(4-) ⇌ D-glyceraldehyde 3-phosphate + NAD(+) + phosphate | intracellular | 1.2.1.12, 1.2.1.13, 1.2.1.59 | SW2_5151 | -
D-glyceraldehyde-3-phosphate aldose-ketose-isomerase | glycerone phosphate ⇌ D-glyceraldehyde 3-phosphate | intracellular | 5.3.1.1 | SW2_3311 or MetaCyc_GJU4_346_MONOMER | -
D-glyceraldehyde-3-phosphate:NADP+ oxidoreductase (phosphorylating) | H(+) + 3-phosphonato-D-glyceroyl phosphate(4-) + NADPH ⇌ NADP(+) + D-glyceraldehyde 3-phosphate + phosphate | intracellular | 1.2.1.13, 1.2.1.59 | SW2_5151 or MetaCyc_GJU4_536_MONOMER | -
D-glyceraldehyde 3-phosphate:NADP+ oxidoreductase | H2O + NADP(+) + D-glyceraldehyde 3-phosphate ⇌ 2 H(+) + 3-phospho-D-glycerate + NADPH | intracellular | 1.2.1.9 | MetaCyc_GJU4_536_MONOMER | -
2-Phospho-D-glycerate 2,3-phosphomutase | 3-phospho-D-glycerate ⇌ 2-phospho-D-glycerate | intracellular | 5.4.2.1, 5.4.2.4 | SW2_7341 or MetaCyc_GJU4_763_MONOMER | -
2-phospho-D-glycerate hydro-lyase (phosphoenolpyruvate-forming) | H2O + phosphoenolpyruvate ⇌ 2-phospho-D-glycerate | intracellular | 4.2.1.11 | SW2_5971 or MetaCyc_GJU4_618_MONOMER | -
ATP:3-phospho-D-glycerate 1-phosphotransferase | 3-phosphonato-D-glyceroyl phosphate(4-) + ADP ⇌ 3-phospho-D-glycerate + ATP | intracellular | 2.7.2.3 | SW2_7051 or MetaCyc_GJU4_733_MONOMER | -
enzyme N6-(dihydrolipoyl)lysine:NAD+ oxidoreductase | H(+) + NADH(2-) + Enzyme N6-(lipoyl)lysine ⇌ dihydrolipoylprotein + NAD(+) | intracellular | 1.8.1.4 | SW2_5671 or SW2_0551 or SW2_0561 or SW2_4061 or SW2_3451 or SW2_2471 or SW2_2481 or SW2_2491 | -
acetyl-CoA:enzyme N6-(dihydrolipoyl)lysine S-acetyltransferase | dihydrolipoylprotein + acetyl-CoA(4-) ⇌ CoA + [Dihydrolipoyllysine-residue acetyltransferase] S-acetyldihydrolipoyllysine | intracellular | 2.3.1.12 | SW2_2491 or SW2_2471 or SW2_2481 or SW2_5671 | -
R03270 | H(+) + [Dihydrolipoyllysine-residue acetyltransferase] S-acetyldihydrolipoyllysine + Thiamine diphosphate ⇌ 2-Hydroxyethyl-ThPP + Enzyme N6-(lipoyl)lysine | intracellular | 1.2.4.1 | SW2_2471 or SW2_2481 or SW2_2491 or SW2_5671 | -
pyruvate:thiamin diphosphate acetaldehydetransferase (decarboxylating) | H(+) + H(+) + pyruvate + Thiamine diphosphate ⇌ CO(2) + 2-Hydroxyethyl-ThPP | intracellular | 1.2.4.1, 2.2.1.6, 4.1.1.1 | SW2_2471 or SW2_2481 or SW2_2491 or SW2_5671 or MetaCyc_GJU4_259_MONOMER or MetaCyc_GJU4_260_MONOMER or MetaCyc_GJU4_261_MONOMER | -
GTP:oxaloacetate carboxy-lyase (adding GTP;phosphoenolpyruvate-forming) | H(+) + oxaloacetate + GTP ⇌ CO(2) + GDP(2-) + phosphoenolpyruvate | intracellular | 4.1.1.32 | SW2_7221 or MetaCyc_GJU4_751_MONOMER | -
ITP:oxaloacetate carboxy-lyase (adding ITP; phosphoenolpyruvate-forming) | H(+) + CO(2) + phosphoenolpyruvate + IDP ⇌ ITP(3-) + oxaloacetate | intracellular | 4.1.1.32, 4.1.1.49 | SW2_7221 | -
ATP:oxaloacetate carboxy-lyase (transphosphorylating;phosphoenolpyruvate-forming) | CO(2) + ADP + phosphoenolpyruvate ⇌ ATP + oxaloacetate | intracellular | 4.1.1.49 | SW2_7221 or MetaCyc_GJU4_751_MONOMER | -
pyruvate:ferredoxin 2-oxidoreductase (CoA-acetylating) | H(+) + CO(2) + reduced ferredoxin + acetyl-CoA(4-) ⇌ CoA + oxidized ferredoxin + pyruvate | intracellular | 1.2.7.-, 1.2.7.1 | SW2_2471 or SW2_2481 or SW2_2491 or SW2_5671 | -
ATP:pyruvate 2-O-phosphotransferase | pyruvate + ATP ⇌ H(+) + ADP + phosphoenolpyruvate | intracellular | 2.7.1.40 | SW2_3361 or SW2_5101 or MetaCyc_GJU4_351_MONOMER | -
(S)-Lactate:NAD+ oxidoreductase | H(+) + NADH(2-) + pyruvate ⇌ (S)-lactate + NAD(+) | intracellular | 1.1.1.27 | - | -
ATP:D-fructose-6-phosphate 1-phosphotransferase | H(+) + D-fructofuranose 1,6-bisphosphate(4-) + ADP ⇌ ATP + beta-D-fructofuranose 6-phosphate(2-) | intracellular | 2.7.1.11 | SW2_2061 | -
alpha-D-Glucose 6-phosphate ketol-isomerase | beta-D-fructofuranose 6-phosphate(2-) ⇌ alpha-D-glucose 6-phosphate(2-) | intracellular | 5.3.1.9 | SW2_3831 or MetaCyc_GJU4_399_MONOMER | -
alpha-D-Glucose 6-phosphate ketol-isomerase | alpha-D-glucose 6-phosphate(2-) ⇌ beta-D-glucose 6-phosphate(2-) | intracellular | 5.1.3.15, 5.3.1.9 | SW2_3831 | -
D-glucose-6-phosphate aldose-ketose-isomerase | beta-D-fructofuranose 6-phosphate(2-) ⇌ beta-D-glucose 6-phosphate(2-) | intracellular | 5.3.1.9 | SW2_3831 or MetaCyc_GJU4_399_MONOMER | -
ATP:beta-D-glucose 6-phosphotransferase | H(+) + beta-D-glucose 6-phosphate(2-) + ADP ⇌ beta-D-glucose + ATP | intracellular | 2.7.1.1, 2.7.1.2 | - | -
D-glucose 1-epimerase | beta-D-glucose ⇌ alpha-D-glucose | intracellular | 5.1.3.3 | - | -
alpha-D-Glucose 1-phosphate 1,6-phosphomutase | alpha-D-glucose 6-phosphate(2-) ⇌ alpha-D-glucose 1-phosphate(2-) | intracellular | 5.4.2.10, 5.4.2.2, 5.4.2.5, 5.4.2.6, 5.4.2.8 | MetaCyc_GJU4_309_MONOMER | -
D-Fructose-1,6-bisphosphate 1-phosphohydrolase | H2O + D-fructofuranose 1,6-bisphosphate(4-) ⇌ beta-D-fructofuranose 6-phosphate(2-) + phosphate | intracellular | 3.1.3.11 | SW2_2061 | -
ADP:D-fructose-6-phosphate 1-phosphotransferase | H(+) + AMP + D-fructofuranose 1,6-bisphosphate(4-) ⇌ ADP + beta-D-fructofuranose 6-phosphate(2-) | intracellular | 2.7.1.146 | SW2_2061 | -

Genes: SW2_2161, MetaCyc_GJU4_226_MONOMER, SW2_2471, SW2_2481, SW2_2491, SW2_5671, MetaCyc_GJU4_259_MONOMER, MetaCyc_GJU4_260_MONOMER, MetaCyc_GJU4_261_MONOMER, SW2_3361, SW2_5101, MetaCyc_GJU4_351_MONOMER, SW2_5971, MetaCyc_GJU4_618_MONOMER, SW2_7341, MetaCyc_GJU4_763_MONOMER, SW2_5151, SW2_3311, MetaCyc_GJU4_346_MONOMER, SW2_2061, SW2_3831, MetaCyc_GJU4_399_MONOMER, SW2_0551, SW2_0561, SW2_4061, SW2_3451, SW2_7051, MetaCyc_GJU4_733_MONOMER, SW2_7221, MetaCyc_GJU4_751_MONOMER, MetaCyc_GJU4_536_MONOMER, MetaCyc_GJU4_309_MONOMER